# Aminobenzoate degradation - Helicobacter pylori oki422
KEGG pathway hpyf00627
Organism: Helicobacter pylori oki422 (Prokaryotes > Bacteria > Campylobacterota > Helicobacter)
Derived from the reference map by orthology, which does not show that the pathway is active here.
Class: Metabolism > Xenobiotics biodegradation and metabolism

Reactions
* Phenol => 4-Hydroxybenzoate. 4-Hydroxybenzoate <=> Phenol + CO2 (R01238, EC 4.1.1.61). Catalysed by flavin prenyltransferase: HPOKI422_07495.
* Benzamide => Benzoate. Benzamide + H2O <=> Benzoate + Ammonia (R05590, EC 3.5.1.4). Catalysed by amidase: amiE (HPOKI422_01765).
